One subsystem of AGORA2 Paenibacillus sp HW567, a genome-scale metabolic model of Paenibacillus sp HW567, version 2.01: 25 reactions and 31 genes.
Reactions are grouped by the subsystem they have in other AGORA2 strains.

- ATP + 2-deoxy-D-ribose => 2-deoxy-D-ribose 5-phosphate(2-) + ADP + H+ in the cytoplasm. Deoxyribokinase (EC 2.7.1.15), encoded by B212_RS0122820.
- 2-deoxy-D-ribose 5-phosphate(2-) <=> Acetaldehyde + Glyceraldehyde 3-phosphate in the cytoplasm. 2-Deoxy-D-ribose-5-phosphate acetaldehyde-lyase (EC 4.1.2.4), encoded by B212_RS0100850.
- 2-Dehydro-3-deoxy-D-gluconate 6-phosphate <=> Glyceraldehyde 3-phosphate + Pyruvate in the cytoplasm. 2-dehydro-3-deoxy-D-gluconate-6-phosphate (EC 4.1.2.14), encoded by B212_RS0104270 and B212_RS0104270.
- Glyceraldehyde 3-phosphate + Sedoheptulose 7-phosphate <=> D-Erythrose 4-phosphate + D-Fructose 6-phosphate in the cytoplasm. Transaldolase (EC 2.2.1.2), encoded by B212_RS0113685 or B212_RS0123175.
- Sedoheptulose 1,7-bisphosphate <=> Dihydroxyacetone phosphate + D-Erythrose 4-phosphate in the cytoplasm. Sedoheptulose 1,7-bisphosphate D-glyceraldehyde-3-phosphate-lyase (EC 4.1.2.13), encoded by B212_RS0127035 or B212_RS0116250.
- D-Erythrose 4-phosphate + D-xylulose 5-phosphate(2-) <=> D-Fructose 6-phosphate + Glyceraldehyde 3-phosphate in the cytoplasm. Transketolase (EC 2.2.1.1), encoded by B212_RS0120520 or B212_RS0105670 or B212_RS0105665.
- alpha-D-Ribose 5-phosphate + D-xylulose 5-phosphate(2-) <=> Glyceraldehyde 3-phosphate + Sedoheptulose 7-phosphate in the cytoplasm. Transketolase (EC 2.2.1.1), encoded by B212_RS0120520 or B212_RS0105670 or B212_RS0105665.
- ATP + Sedoheptulose 7-phosphate => ADP + H+ + Sedoheptulose 1,7-bisphosphate in the cytoplasm. ATPSedoheptulose 7-phosphate 1-phosphotransferase (EC 2.7.1.11), encoded by B212_RS0115545.
- 2-Deoxy-D-ribose 1-phosphate <=> 2-deoxy-D-ribose 5-phosphate(2-) in the cytoplasm. 2-Deoxy-D-Ribose 1-Phosphate 1, 5-Phosphomutase Ec:5.4.2.7, encoded by B212_RS0106640.
- Gluconolactone + H2O <=> D-gluconate + H+ in the cytoplasm. D-Glucono-1,5-lactone lactonohydrolase (EC 3.1.1.17), encoded by B212_RS0108225.
- ATP + D-gluconate => 6-Phospho-D-gluconate + ADP + H+ in the cytoplasm. gluconokinase (EC 2.7.1.12), encoded by B212_RS0112515 or B212_RS0126900.
- 6-Phospho-D-gluconate + NADP+ => CO2 + NADPH + D-ribulose 5-phosphate(2-) in the cytoplasm. Phosphogluconate Dehydrogenase (EC 1.1.1.351, 1.1.1.44), encoded by B212_RS0123170 or B212_RS0114255 or B212_RS0110210.
- D-ribulose 5-phosphate(2-) <=> D-xylulose 5-phosphate(2-) in the cytoplasm. Ribulose 5-Phosphate 3-Epimerase (EC 5.1.3.1), encoded by B212_RS0113910.
- phosphate + D-xylulose 5-phosphate(2-) => Acetyl phosphate + Glyceraldehyde 3-phosphate + H2O in the cytoplasm. D-Xylulose 5-phosphate D-glyceraldehyde-3-phosphate-lyase (EC 4.1.2.22), encoded by B212_RS0126490.
- alpha-D-Ribose 5-phosphate <=> D-ribulose 5-phosphate(2-) in the cytoplasm. Ribose-5-Phosphate Isomerase (EC 5.3.1.6), encoded by B212_RS0113665.
- 6-Phospho-D-gluconate + NAD+ => CO2 + NADH + D-ribulose 5-phosphate(2-) in the cytoplasm. phosphogluconate dehydrogenase, NAD-dependent, encoded by B212_RS0110210 or B212_RS0114255 or B212_RS0123170.
- beta-D-glucose 6-phosphate + NADP+ <=> 6-phospho-D-glucono-1,5-lactone + H+ + NADPH in the cytoplasm. beta-D-Glucose-6-phosphateNADP+ 1-oxoreductase (EC 1.1.1.49), encoded by B212_RS0123180 or B212_RS0110205 or B212_RS0101705.
- 6-phospho-D-glucono-1,5-lactone + H2O => 6-Phospho-D-gluconate + H+ in the cytoplasm. 6-Phosphogluconolactonase (EC 3.1.1.31), encoded by B212_RS0125060 or B212_RS0113725.
- D-Glucose 6-phosphate + NADP+ => 6-phospho-D-glucono-1,5-lactone + H+ + NADPH in the cytoplasm. glucose 6-phosphate dehydrogenase, encoded by B212_RS0110205 or B212_RS0101705 or B212_RS0123180.
- alpha-D-Ribose 1-phosphate <=> alpha-D-Ribose 5-phosphate in the cytoplasm. Phosphopentomutase (EC 5.4.2.-, 5.4.2.2, 5.4.2.7), encoded by B212_RS0106640.
- ATP + alpha-D-Ribose 5-phosphate <=> AMP + H+ + 5-Phospho-alpha-D-ribose 1-diphosphate in the cytoplasm. Phosphoribosylpyrophosphate Synthetase (EC 2.7.6.1), encoded by B212_RS0127435 or B212_RS0126845.
- ATP + D-ribose => ADP + H+ + alpha-D-Ribose 5-phosphate in the cytoplasm. Ribokinase (EC 2.7.1.15), encoded by B212_RS0122820.
- ATP + D-ribulose => ADP + H+ + D-ribulose 5-phosphate(2-) in the cytoplasm. D-Ribulokinase (EC 2.7.1.47), encoded by B212_RS0125700.
- ATP + L-Ribulose => ADP + H+ + L-Ribulose 5-phosphate in the cytoplasm. L-ribulokinase (L-ribulose) (EC 2.7.1.16), encoded by B212_RS0125700.
- ATP + D-xylulose => ADP + H+ + D-xylulose 5-phosphate(2-) in the cytoplasm. Xylulokinase (EC 2.7.1.17), encoded by B212_RS31370 or B212_RS0100905.

Genes: B212_RS0122820, B212_RS0100850, B212_RS0104270, B212_RS0127035, B212_RS0116250, B212_RS0108225, B212_RS0123180, B212_RS0110205, B212_RS0101705, B212_RS0123170, B212_RS0114255, B212_RS0110210, B212_RS0112515, B212_RS0126900, B212_RS0115545, B212_RS0125060, B212_RS0113725, B212_RS0106640, B212_RS0127435, B212_RS0126845, B212_RS0125700, B212_RS0113910, B212_RS0113665, B212_RS0113685, B212_RS0123175, B212_RS0120520, B212_RS0105670, B212_RS0105665, B212_RS0126490, B212_RS31370, B212_RS0100905

Subsystem: Pentose phosphate pathway